Generated by homology with MetaCyc database (JunGeng/Microbiota-D3): pentose phosphate pathway (partial)
Organism: Intestinibacter bartlettii DSM 16795
3 reactions and 3 genes.

1. ribulose-phosphate 3-epimerase;ribulose phosphate 3-epimerase;pentose-5-phosphate 3-epimerase, EC 5.1.3.1
   D-ribulose 5-phosphate ⇌ D-xylulose 5-phosphate  (system)
   Genes: rpe

2. transketolase;D-fructose 6-phosphate:D-glyceraldehyde-3-phosphate glycolaldehydetransferase, EC 2.2.1.1
   D-erythrose 4-phosphate + D-xylulose 5-phosphate ⇌ beta-D-fructofuranose 6-phosphate + D-glyceraldehyde 3-phosphate  (system)
   Genes: NQ514_RS00030 or tkt

3. transketolase;sedoheptulose-7-phosphate:D-glyceraldehyde-3-phosphate glycoaldehyde transferase, EC 2.2.1.1
   Sedoheptulose7-phosphate + D-glyceraldehyde 3-phosphate ⇌ ribose-5-phosphate + D-xylulose 5-phosphate  (system)
   Genes: NQ514_RS00030 or tkt